One subsystem of Generated from BioCyc Pathway/Genome Database (SystemsBioinformatics/pub-data), a genome-scale metabolic model of Pseudomonas putida KT2440: 8 reactions and 2 genes.

reaction | equation | compartment | EC | gene rule | PMID
Uridine triphosphate pyrophosphohydrolase | UTP + H2O -> UMP + diphosphate + H+ | CCO-CYTOSOL | 3.6.1.9 | (PP_5100) or (PP_1657) | -
RXN-18068 | UDP-N-acetyl-alpha-D-glucosamine -> UDP-6-deoxy-5,6-ene-N-acetyl-D-glucosamine + H2O | CCO-CYTOSOL | 4.2.1.- | - | -
RXN-18069 | UDP-6-deoxy-5,6-ene-N-acetyl-D-glucosamine -> UDP-6-deoxy-5,6-ene-GalNAc | CCO-CYTOSOL | 5.1.3.- | - | -
RXN-18070 | UDP-6-deoxy-5,6-ene-GalNAc + uridine -> UDP-N-acetyl-tunicaminyl-uracil | CCO-CYTOSOL | 4.1.99.- | - | -
RXN-18071 | UDP-N-acetyl-tunicaminyl-uracil + H2O -> N-acetyl-tunicaminyl-uracil + UDP + H+ | CCO-CYTOSOL | 3.6.1.- | - | -
RXN-18072 | N-acetyl-tunicaminyl-uracil + UDP-N-acetyl-alpha-D-glucosamine -> N-acetyl-D-glucosaminyl-N-acetyl-tunicaminyl-uracil + UDP + H+ | CCO-CYTOSOL | 2.4.1.- | - | -
RXN-18073 | N-acetyl-D-glucosaminyl-N-acetyl-tunicaminyl-uracil + H2O -> N-acetyl-D-glucosaminyl-tunicaminyl-uracil + acetate | CCO-CYTOSOL | 3.5.1.- | - | -
RXN-18074 | N-acetyl-D-glucosaminyl-tunicaminyl-uracil + an acyl-[acyl-carrier protein] -> a tunicamycin + a soluble [acyl-carrier protein] + H+ | CCO-CYTOSOL | 2.3.1.- | - | -

Genes: PP_5100, PP_1657

Subsystem: tunicamycin biosynthesis